Reactions with no subsystem in an organism or community that the file does not name (part 35 of 106)
Subsystem of modelKMX_Humantransferin (edkerk/pcSecYeastSpecies), a genome-scale metabolic model of an organism or community that the file does not name. It holds 17128 reactions and 738 genes.

7556. KLMA_70295_M9_Survaliancecplx formation of misfoled protein_Yos9p_Hrd3p_Hrd1p_Usa1p_Der1p
   KLMA_70295_M9_misf_G4 => KLMA_70295_M9_misf_G5  (endoplasmic reticulum)

7557. KLMA_70295_degradation_misfolding_c
   KLMA 70295 misfolding => KLMA 70295 subunit  (cytoplasm)

7558. r_KLMA_70295_subunit_degradation
   36 ATP + 36 H2O + KLMA 70295 subunit => 36 H+ + 36 ADP + 36 phosphate + L-serine + 2 L-glutamine + 6 L-alanine + 2 L-asparagine + L-threonine + 2 L-tryptophan + L-methionine + 3 L-leucine + 2 L-valine + 2 L-isoleucine + 3 L-lysine + L-proline + 2 L-phenylalanine + L-tyrosine  (cytoplasm)

7559. KLMA 70295 M9 cycle accumulation
   KLMA_70295_M9_misf => KLMA_70295_M9_misf2  (endoplasmic reticulum)

7560. KLMA 70295 M8 GLNG Golgi N linked glycosylation I sec Och1p complex
   GDP-alpha-D-mannose[Golgi] + KLMA 70295 M8[Golgi] => GDP[Golgi] + KLMA 70295 M8 GNG G1[Golgi]  (Golgi)

7561. KLMA 70295 M8 GLNG Golgi N linked glycosylation II sec MPOLI complex
   GDP-alpha-D-mannose[Golgi] + KLMA 70295 M8 GNG G1[Golgi] => GDP[Golgi] + KLMA 70295 M8 GNG G2[Golgi]  (Golgi)

7562. KLMA 70295 M8 GLNG Golgi N linked glycosylation III sec MPoLII complex
   7.8 GDP-alpha-D-mannose[Golgi] + KLMA 70295 M8 GNG G2[Golgi] => 7.8 GDP[Golgi] + KLMA 70295 M8 GNG G3[Golgi]  (Golgi)

7563. KLMA 70295 M8 GLNG Golgi N linked glycosylation II sec Mnn1p Mnn2p Mnn5p complex
   GDP-alpha-D-mannose[Golgi] + KLMA 70295 M8 GNG G3[Golgi] => GDP[Golgi] + KLMA 70295 M8 GNG G4[Golgi]  (Golgi)

7564. KLMA_70295_M8_GNG_G4 Mature
   KLMA 70295 M8 GNG G4[Golgi] => KLMA 70295 M8 GNG G4 mature[Golgi]  (Golgi)

7565. KLMA_70301_ERAD2B
   KLMA_70301_misf => KLMA_70301_misf_G1  (endoplasmic reticulum)

7566. KLMA_70301_ER no real function3
   KLMA_70301_misf_G1 => KLMA_70301_misf_G2  (endoplasmic reticulum)

7567. KLMA_70301_ER no real function4
   KLMA_70301_misf_G2 => KLMA_70301_misf_G3  (endoplasmic reticulum)

7568. KLMA 70301 GPImisfoldII
   KLMA_70301_misf_G3 => KLMA_70301_misf_G4  (endoplasmic reticulum)

7569. KLMA_70301_Survaliancecplx formation of misfoled protein_Yos9p_Hrd3p_Hrd1p_Usa1p_Der1p
   KLMA_70301_misf_G4 => KLMA_70301_misf_G5  (endoplasmic reticulum)

7570. KLMA 70301 ERAD sec Dsk2p Rad23p Uba1p complex
   KLMA 70301 misf G6 => KLMA 70301 misfolding  (cytoplasm)

7571. KLMA_70301_degradation_misfolding_c
   KLMA 70301 misfolding => KLMA 70301 subunit  (cytoplasm)

7572. r_KLMA_70301_subunit_degradation
   466 ATP + 466 H2O + KLMA 70301 subunit => 466 H+ + 466 ADP + 466 phosphate + 24 L-glycine + 31 L-serine + 20 L-glutamate + 20 L-glutamine + 10 L-aspartate + 25 L-alanine + 15 L-asparagine + 16 L-arginine + 21 L-threonine + 4 L-tryptophan + 5 L-methionine + 46 L-leucine + 28 L-valine + 17 L-isoleucine + 33 L-lysine + 10 L-proline + 2 L-histidine + 19 L-phenylalanine + 14 L-tyrosine  (cytoplasm)

7573. KLMA_70301_cycle_accumulation
   KLMA_70301_misf => KLMA_70301_misf2  (endoplasmic reticulum)

7574. KLMA_70301 Mature
   KLMA_70301[Golgi] => KLMA 70301 mature[Golgi]  (Golgi)

7575. KLMA_70307 folding into mm
   KLMA_70307_peptide => KLMA_70307_folding  (mitochondrial membrane)

7576. KLMA_70307 Misfolding
   KLMA_70307_folding => KLMA_70307_misfolding  (mitochondrial membrane)

7577. KLMA_70307 Misfolding
   KLMA_70307_misfolding => KLMA_70307_subunit  (mitochondrial membrane)

7578. KLMA 70313 OG M1 M9 ERAD2B
   KLMA_70313_OG_M1_M9_misf => KLMA_70313_OG_M1_M9_misf_G1  (endoplasmic reticulum)

7579. KLMA 70313 OG M1 M9 GPImisfoldII
   KLMA_70313_OG_M1_M9_misf_G3 => KLMA_70313_OG_M1_M9_misf_G4  (endoplasmic reticulum)

7580. KLMA_70313_OG_M1_M9_Survaliancecplx formation of misfoled protein_Yos9p_Hrd3p_Hrd1p_Usa1p_Der1p
   KLMA_70313_OG_M1_M9_misf_G4 => KLMA_70313_OG_M1_M9_misf_G5  (endoplasmic reticulum)

7581. KLMA_70313_degradation_misfolding_c
   KLMA 70313 misfolding => KLMA 70313 subunit  (cytoplasm)

7582. r_KLMA_70313_subunit_degradation
   670 ATP + 670 H2O + KLMA 70313 subunit => 670 H+ + 670 ADP + 670 phosphate + 40 L-glycine + 36 L-serine + 25 L-glutamate + 14 L-glutamine + 31 L-aspartate + 31 L-alanine + 31 L-asparagine + 23 L-arginine + 26 L-threonine + 4 L-cysteine + 3 L-tryptophan + 12 L-methionine + 53 L-leucine + 38 L-valine + 30 L-isoleucine + 43 L-lysine + 25 L-proline + 12 L-histidine + 22 L-phenylalanine + 18 L-tyrosine  (cytoplasm)

7583. KLMA 70313 OG M1 M9 cycle accumulation
   KLMA_70313_OG_M1_M9_misf => KLMA_70313_OG_M1_M9_misf2  (endoplasmic reticulum)

7584. KLMA 70313 OG M1 M8 GLNG Golgi N linked glycosylation I sec Och1p complex
   3 GDP-alpha-D-mannose[Golgi] + KLMA 70313 OG M1 M8[Golgi] => 3 GDP[Golgi] + KLMA 70313 OG M1 M8 GNG G1[Golgi]  (Golgi)

7585. KLMA 70313 OG M1 M8 GLNG Golgi N linked glycosylation II sec MPOLI complex
   3 GDP-alpha-D-mannose[Golgi] + KLMA 70313 OG M1 M8 GNG G1[Golgi] => 3 GDP[Golgi] + KLMA 70313 OG M1 M8 GNG G2[Golgi]  (Golgi)

7586. KLMA 70313 OG M1 M8 GLNG Golgi N linked glycosylation III sec MPoLII complex
   23.4 GDP-alpha-D-mannose[Golgi] + KLMA 70313 OG M1 M8 GNG G2[Golgi] => 23.4 GDP[Golgi] + KLMA 70313 OG M1 M8 GNG G3[Golgi]  (Golgi)

7587. KLMA 70313 OG M1 M8 GLNG Golgi N linked glycosylation II sec Mnn1p Mnn2p Mnn5p complex
   3 GDP-alpha-D-mannose[Golgi] + KLMA 70313 OG M1 M8 GNG G3[Golgi] => 3 GDP[Golgi] + KLMA 70313 OG M1 M8 GNG G4[Golgi]  (Golgi)

7588. KLMA 70313 OG M1 M8 GNG G4 GLOG Golgi O linked manosylation I sec Kre2p ktr1p ktr3p complex
   6 GDP-alpha-D-mannose[Golgi] + KLMA 70313 OG M1 M8 GNG G4[Golgi] => 6 GDP[Golgi] + KLMA 70313 OG M1 M8 GNG G4 GOG G1[Golgi]  (Golgi)

7589. KLMA 70313 OG M1 M8 GNG G4 GLOG Golgi O linked manosylation II sec Mnn1p complex
   4 GDP-alpha-D-mannose[Golgi] + KLMA 70313 OG M1 M8 GNG G4 GOG G1[Golgi] => 4 GDP[Golgi] + KLMA 70313 OG M1 M8 GNG G4 GOG G2[Golgi]  (Golgi)

7590. KLMA_70313_OG_M1_M8_GNG_G4_GOG_G2 Mature
   KLMA 70313 OG M1 M8 GNG G4 GOG G2[Golgi] => KLMA 70313 OG M1 M8 GNG G4 GOG G2 mature[Golgi]  (Golgi)

7591. KLMA_70339 folding into m
   KLMA 70339 peptide => KLMA 70339 folding  (mitochondrion)

7592. KLMA_70339 Misfolding
   KLMA 70339 folding => KLMA 70339 misfolding  (mitochondrion)

7593. KLMA_70339 Misfolding
   KLMA 70339 misfolding => KLMA 70339 subunit  (mitochondrion)

7594. KLMA_70354_ERAD2B
   KLMA_70354_misf => KLMA_70354_misf_G1  (endoplasmic reticulum)

7595. KLMA_70354_ER no real function3
   KLMA_70354_misf_G1 => KLMA_70354_misf_G2  (endoplasmic reticulum)

7596. KLMA_70354_ER no real function4
   KLMA_70354_misf_G2 => KLMA_70354_misf_G3  (endoplasmic reticulum)

7597. KLMA 70354 GPImisfoldII
   KLMA_70354_misf_G3 => KLMA_70354_misf_G4  (endoplasmic reticulum)

7598. KLMA_70354_Survaliancecplx formation of misfoled protein_Yos9p_Hrd3p_Hrd1p_Usa1p_Der1p
   KLMA_70354_misf_G4 => KLMA_70354_misf_G5  (endoplasmic reticulum)

7599. KLMA 70354 ERAD sec Dsk2p Rad23p Uba1p complex
   KLMA 70354 misf G6 => KLMA 70354 misfolding  (cytoplasm)

7600. KLMA_70354_degradation_misfolding_c
   KLMA 70354 misfolding => KLMA 70354 subunit  (cytoplasm)

7601. r_KLMA_70354_subunit_degradation
   396 ATP + 396 H2O + KLMA 70354 subunit => 396 H+ + 396 ADP + 396 phosphate + 33 L-glycine + 20 L-serine + 8 L-glutamate + 10 L-glutamine + 14 L-aspartate + 36 L-alanine + 11 L-asparagine + 16 L-arginine + 13 L-threonine + 2 L-cysteine + 3 L-tryptophan + 12 L-methionine + 27 L-leucine + 19 L-valine + 15 L-isoleucine + 26 L-lysine + 5 L-proline + 23 L-phenylalanine + 13 L-tyrosine  (cytoplasm)

7602. KLMA_70354_cycle_accumulation
   KLMA_70354_misf => KLMA_70354_misf2  (endoplasmic reticulum)

7603. KLMA_70354 Mature
   KLMA_70354[Golgi] => KLMA 70354 mature[Golgi]  (Golgi)

7604. KLMA_70359 folding into m
   KLMA 70359 peptide => KLMA 70359 folding  (mitochondrion)

7605. KLMA_70359 Misfolding
   KLMA 70359 folding => KLMA 70359 misfolding  (mitochondrion)

7606. KLMA_70359 Misfolding
   KLMA 70359 misfolding => KLMA 70359 subunit  (mitochondrion)

7607. KLMA 70377 M9 ERAD2B
   KLMA_70377_M9_misf => KLMA_70377_M9_misf_G1  (endoplasmic reticulum)

7608. KLMA 70377 M9 GPImisfoldII
   KLMA_70377_M9_misf_G3 => KLMA_70377_M9_misf_G4  (endoplasmic reticulum)

7609. KLMA 70377 M9 sec Cue1p Ubc6p Ubc7p Hrd1p Hrd3p Der1p complex
   KLMA_70377_M9_misf_G4 => KLMA_70377_M9_misf_G5  (endoplasmic reticulum)

7610. KLMA 70377 M9 ERADM2 sec Cue1p Ubc6p Ubc7p Doa10p complex
   KLMA_70377_M9_misf_G4 => KLMA_70377_M9_misf_G5  (endoplasmic reticulum)

7611. KLMA_70377_degradation_misfolding_c
   KLMA 70377 misfolding => KLMA 70377 subunit  (cytoplasm)

7612. r_KLMA_70377_subunit_degradation
   682 ATP + 682 H2O + KLMA 70377 subunit => 682 H+ + 682 ADP + 682 phosphate + 39 L-glycine + 42 L-serine + 32 L-glutamate + 20 L-glutamine + 39 L-aspartate + 46 L-alanine + 19 L-asparagine + 20 L-arginine + 34 L-threonine + 3 L-cysteine + 4 L-tryptophan + 15 L-methionine + 47 L-leucine + 31 L-valine + 35 L-isoleucine + 30 L-lysine + 16 L-proline + 16 L-histidine + 20 L-phenylalanine + 18 L-tyrosine  (cytoplasm)

7613. KLMA 70377 M9 cycle accumulation
   KLMA_70377_M9_misf => KLMA_70377_M9_misf2  (endoplasmic reticulum)

7614. KLMA 70377 M8 GLNG Golgi N linked glycosylation I sec Och1p complex
   3 GDP-alpha-D-mannose[Golgi] + KLMA 70377 M8[Golgi] => 3 GDP[Golgi] + KLMA 70377 M8 GNG G1[Golgi]  (Golgi)

7615. KLMA 70377 M8 GLNG Golgi N linked glycosylation II sec MPOLI complex
   3 GDP-alpha-D-mannose[Golgi] + KLMA 70377 M8 GNG G1[Golgi] => 3 GDP[Golgi] + KLMA 70377 M8 GNG G2[Golgi]  (Golgi)

7616. KLMA 70377 M8 GLNG Golgi N linked glycosylation III sec MPoLII complex
   23.4 GDP-alpha-D-mannose[Golgi] + KLMA 70377 M8 GNG G2[Golgi] => 23.4 GDP[Golgi] + KLMA 70377 M8 GNG G3[Golgi]  (Golgi)

7617. KLMA 70377 M8 GLNG Golgi N linked glycosylation II sec Mnn1p Mnn2p Mnn5p complex
   3 GDP-alpha-D-mannose[Golgi] + KLMA 70377 M8 GNG G3[Golgi] => 3 GDP[Golgi] + KLMA 70377 M8 GNG G4[Golgi]  (Golgi)

7618. KLMA_70377_M8_GNG_G4 Mature
   KLMA 70377 M8 GNG G4[Golgi] => KLMA 70377 M8 GNG G4 mature[Golgi]  (Golgi)

7619. KLMA_70377_M8_GNG_G4_mature_GLER3_final demand
   KLMA_70377_mature => KLMA_70377_folding  (endoplasmic reticulum)

7620. KLMA_70381_ERAD2B
   KLMA_70381_misf => KLMA_70381_misf_G1  (endoplasmic reticulum)

7621. KLMA_70381_ER no real function3
   KLMA_70381_misf_G1 => KLMA_70381_misf_G2  (endoplasmic reticulum)

7622. KLMA_70381_ER no real function4
   KLMA_70381_misf_G2 => KLMA_70381_misf_G3  (endoplasmic reticulum)

7623. KLMA 70381 GPImisfoldII
   KLMA_70381_misf_G3 => KLMA_70381_misf_G4  (endoplasmic reticulum)

7624. KLMA_70381_Survaliancecplx formation of misfoled protein_Yos9p_Hrd3p_Hrd1p_Usa1p_Der1p
   KLMA_70381_misf_G4 => KLMA_70381_misf_G5  (endoplasmic reticulum)

7625. KLMA 70381 ERAD sec Dsk2p Rad23p Uba1p complex
   KLMA 70381 misf G6 => KLMA 70381 misfolding  (cytoplasm)

7626. KLMA_70381_degradation_misfolding_c
   KLMA 70381 misfolding => KLMA 70381 subunit  (cytoplasm)

7627. r_KLMA_70381_subunit_degradation
   822 ATP + 822 H2O + KLMA 70381 subunit => 822 H+ + 822 ADP + 822 phosphate + 41 L-glycine + 46 L-serine + 34 L-glutamate + 21 L-glutamine + 24 L-aspartate + 49 L-alanine + 33 L-asparagine + 19 L-arginine + 34 L-threonine + 11 L-cysteine + 11 L-tryptophan + 18 L-methionine + 54 L-leucine + 44 L-valine + 45 L-isoleucine + 34 L-lysine + 28 L-proline + 13 L-histidine + 46 L-phenylalanine + 29 L-tyrosine  (cytoplasm)

7628. KLMA_70381_cycle_accumulation
   KLMA_70381_misf => KLMA_70381_misf2  (endoplasmic reticulum)

7629. KLMA_70381 Mature
   KLMA_70381[Golgi] => KLMA 70381 mature[Golgi]  (Golgi)

7630. KLMA_70382_ERAD2B
   KLMA_70382_misf => KLMA_70382_misf_G1  (endoplasmic reticulum)

7631. KLMA_70382_ER no real function3
   KLMA_70382_misf_G1 => KLMA_70382_misf_G2  (endoplasmic reticulum)

7632. KLMA_70382_ER no real function4
   KLMA_70382_misf_G2 => KLMA_70382_misf_G3  (endoplasmic reticulum)

7633. KLMA 70382 GPImisfoldII
   KLMA_70382_misf_G3 => KLMA_70382_misf_G4  (endoplasmic reticulum)

7634. KLMA_70382_Survaliancecplx formation of misfoled protein_Yos9p_Hrd3p_Hrd1p_Usa1p_Der1p
   KLMA_70382_misf_G4 => KLMA_70382_misf_G5  (endoplasmic reticulum)

7635. KLMA 70382 ERAD sec Dsk2p Rad23p Uba1p complex
   KLMA 70382 misf G6 => KLMA 70382 misfolding  (cytoplasm)

7636. KLMA_70382_degradation_misfolding_c
   KLMA 70382 misfolding => KLMA 70382 subunit  (cytoplasm)

7637. r_KLMA_70382_subunit_degradation
   819 ATP + 819 H2O + KLMA 70382 subunit => 819 H+ + 819 ADP + 819 phosphate + 37 L-glycine + 48 L-serine + 33 L-glutamate + 21 L-glutamine + 22 L-aspartate + 54 L-alanine + 33 L-asparagine + 16 L-arginine + 31 L-threonine + 11 L-cysteine + 11 L-tryptophan + 17 L-methionine + 53 L-leucine + 43 L-valine + 50 L-isoleucine + 34 L-lysine + 28 L-proline + 13 L-histidine + 45 L-phenylalanine + 31 L-tyrosine  (cytoplasm)

7638. KLMA_70382_cycle_accumulation
   KLMA_70382_misf => KLMA_70382_misf2  (endoplasmic reticulum)

7639. KLMA_70382 Mature
   KLMA_70382[Golgi] => KLMA 70382 mature[Golgi]  (Golgi)

7640. KLMA_70383_ERAD2B
   KLMA_70383_misf => KLMA_70383_misf_G1  (endoplasmic reticulum)

7641. KLMA_70383_ER no real function3
   KLMA_70383_misf_G1 => KLMA_70383_misf_G2  (endoplasmic reticulum)

7642. KLMA_70383_ER no real function4
   KLMA_70383_misf_G2 => KLMA_70383_misf_G3  (endoplasmic reticulum)

7643. KLMA 70383 GPImisfoldII
   KLMA_70383_misf_G3 => KLMA_70383_misf_G4  (endoplasmic reticulum)

7644. KLMA_70383_Survaliancecplx formation of misfoled protein_Yos9p_Hrd3p_Hrd1p_Usa1p_Der1p
   KLMA_70383_misf_G4 => KLMA_70383_misf_G5  (endoplasmic reticulum)

7645. KLMA 70383 ERAD sec Dsk2p Rad23p Uba1p complex
   KLMA 70383 misf G6 => KLMA 70383 misfolding  (cytoplasm)

7646. KLMA_70383_degradation_misfolding_c
   KLMA 70383 misfolding => KLMA 70383 subunit  (cytoplasm)

7647. r_KLMA_70383_subunit_degradation
   822 ATP + 822 H2O + KLMA 70383 subunit => 822 H+ + 822 ADP + 822 phosphate + 38 L-glycine + 51 L-serine + 33 L-glutamate + 18 L-glutamine + 24 L-aspartate + 50 L-alanine + 31 L-asparagine + 18 L-arginine + 35 L-threonine + 11 L-cysteine + 11 L-tryptophan + 17 L-methionine + 47 L-leucine + 46 L-valine + 51 L-isoleucine + 33 L-lysine + 28 L-proline + 15 L-histidine + 46 L-phenylalanine + 31 L-tyrosine  (cytoplasm)

7648. KLMA_70383_cycle_accumulation
   KLMA_70383_misf => KLMA_70383_misf2  (endoplasmic reticulum)

7649. KLMA_70383 Mature
   KLMA_70383[Golgi] => KLMA 70383 mature[Golgi]  (Golgi)

7650. KLMA_70384_ERAD2B
   KLMA_70384_misf => KLMA_70384_misf_G1  (endoplasmic reticulum)

7651. KLMA_70384_ER no real function3
   KLMA_70384_misf_G1 => KLMA_70384_misf_G2  (endoplasmic reticulum)

7652. KLMA_70384_ER no real function4
   KLMA_70384_misf_G2 => KLMA_70384_misf_G3  (endoplasmic reticulum)

7653. KLMA 70384 GPImisfoldII
   KLMA_70384_misf_G3 => KLMA_70384_misf_G4  (endoplasmic reticulum)

7654. KLMA_70384_Survaliancecplx formation of misfoled protein_Yos9p_Hrd3p_Hrd1p_Usa1p_Der1p
   KLMA_70384_misf_G4 => KLMA_70384_misf_G5  (endoplasmic reticulum)

7655. KLMA 70384 ERAD sec Dsk2p Rad23p Uba1p complex
   KLMA 70384 misf G6 => KLMA 70384 misfolding  (cytoplasm)

7656. KLMA_70384_degradation_misfolding_c
   KLMA 70384 misfolding => KLMA 70384 subunit  (cytoplasm)

7657. r_KLMA_70384_subunit_degradation
   751 ATP + 751 H2O + KLMA 70384 subunit => 751 H+ + 751 ADP + 751 phosphate + 50 L-glycine + 61 L-serine + 18 L-glutamate + 16 L-glutamine + 27 L-aspartate + 48 L-alanine + 19 L-asparagine + 15 L-arginine + 30 L-threonine + 9 L-cysteine + 17 L-tryptophan + 21 L-methionine + 52 L-leucine + 48 L-valine + 51 L-isoleucine + 20 L-lysine + 21 L-proline + 5 L-histidine + 35 L-phenylalanine + 16 L-tyrosine  (cytoplasm)

7658. KLMA_70384_cycle_accumulation
   KLMA_70384_misf => KLMA_70384_misf2  (endoplasmic reticulum)

7659. KLMA_70384 Mature
   KLMA_70384[Golgi] => KLMA 70384 mature[Golgi]  (Golgi)

7660. KLMA_70424 folding into vm
   KLMA_70424_peptide => KLMA_70424_folding  (vacuolar membrane)

7661. KLMA_70424 Misfolding
   KLMA_70424_folding => KLMA_70424_misfolding  (vacuolar membrane)

7662. KLMA_70424 Misfolding
   KLMA_70424_misfolding => KLMA_70424_subunit  (vacuolar membrane)

7663. KLMA_70426 folding into p
   KLMA 70426 peptide => KLMA 70426 folding  (peroxisome)

7664. KLMA_70426 Misfolding
   KLMA 70426 folding => KLMA 70426 misfolding  (peroxisome)

7665. KLMA_70426 Misfolding
   KLMA 70426 misfolding => KLMA 70426 subunit  (peroxisome)

7666. KLMA 70427 M9 ERAD2B
   KLMA_70427_M9_misf => KLMA_70427_M9_misf_G1  (endoplasmic reticulum)

7667. KLMA 70427 M9 GPImisfoldII
   KLMA_70427_M9_misf_G3 => KLMA_70427_M9_misf_G4  (endoplasmic reticulum)

7668. KLMA_70427_M9_Survaliancecplx formation of misfoled protein_Yos9p_Hrd3p_Hrd1p_Usa1p_Der1p
   KLMA_70427_M9_misf_G4 => KLMA_70427_M9_misf_G5  (endoplasmic reticulum)

7669. KLMA_70427_degradation_misfolding_c
   KLMA 70427 misfolding => KLMA 70427 subunit  (cytoplasm)

7670. r_KLMA_70427_subunit_degradation
   473 ATP + 473 H2O + KLMA 70427 subunit => 473 H+ + 473 ADP + 473 phosphate + 20 L-glycine + 25 L-serine + 29 L-glutamate + 13 L-glutamine + 24 L-aspartate + 11 L-alanine + 20 L-asparagine + 18 L-arginine + 19 L-threonine + 7 L-cysteine + 7 L-tryptophan + 10 L-methionine + 26 L-leucine + 18 L-valine + 18 L-isoleucine + 14 L-lysine + 23 L-proline + 15 L-histidine + 25 L-phenylalanine + 23 L-tyrosine  (cytoplasm)

7671. KLMA 70427 M9 cycle accumulation
   KLMA_70427_M9_misf => KLMA_70427_M9_misf2  (endoplasmic reticulum)

7672. KLMA 70427 M8 GLNG Golgi N linked glycosylation I sec Och1p complex
   3 GDP-alpha-D-mannose[Golgi] + KLMA 70427 M8[Golgi] => 3 GDP[Golgi] + KLMA 70427 M8 GNG G1[Golgi]  (Golgi)

7673. KLMA 70427 M8 GLNG Golgi N linked glycosylation II sec MPOLI complex
   3 GDP-alpha-D-mannose[Golgi] + KLMA 70427 M8 GNG G1[Golgi] => 3 GDP[Golgi] + KLMA 70427 M8 GNG G2[Golgi]  (Golgi)

7674. KLMA 70427 M8 GLNG Golgi N linked glycosylation III sec MPoLII complex
   23.4 GDP-alpha-D-mannose[Golgi] + KLMA 70427 M8 GNG G2[Golgi] => 23.4 GDP[Golgi] + KLMA 70427 M8 GNG G3[Golgi]  (Golgi)

7675. KLMA 70427 M8 GLNG Golgi N linked glycosylation II sec Mnn1p Mnn2p Mnn5p complex
   3 GDP-alpha-D-mannose[Golgi] + KLMA 70427 M8 GNG G3[Golgi] => 3 GDP[Golgi] + KLMA 70427 M8 GNG G4[Golgi]  (Golgi)

7676. KLMA_70427_M8_GNG_G4 Mature
   KLMA 70427 M8 GNG G4[Golgi] => KLMA 70427 M8 GNG G4 mature[Golgi]  (Golgi)

7677. KLMA 70427 M8 GNG G4 mature transportFromGolgiToOthercompartment
   KLMA 70427 M8 GNG G4 mature[Golgi] => KLMA 70427 folding[Golgi]  (Golgi)

7678. KLMA_70429 folding into m
   KLMA 70429 peptide => KLMA 70429 folding  (mitochondrion)

7679. KLMA_70429 Misfolding
   KLMA 70429 folding => KLMA 70429 misfolding  (mitochondrion)

7680. KLMA_70429 Misfolding
   KLMA 70429 misfolding => KLMA 70429 subunit  (mitochondrion)

7681. KLMA_70436_ERAD2B
   KLMA_70436_misf => KLMA_70436_misf_G1  (endoplasmic reticulum)

7682. KLMA_70436_ER no real function3
   KLMA_70436_misf_G1 => KLMA_70436_misf_G2  (endoplasmic reticulum)

7683. KLMA_70436_ER no real function4
   KLMA_70436_misf_G2 => KLMA_70436_misf_G3  (endoplasmic reticulum)

7684. KLMA 70436 GPImisfoldII
   KLMA_70436_misf_G3 => KLMA_70436_misf_G4  (endoplasmic reticulum)

7685. KLMA_70436_Survaliancecplx formation of misfoled protein_Yos9p_Hrd3p_Hrd1p_Usa1p_Der1p
   KLMA_70436_misf_G4 => KLMA_70436_misf_G5  (endoplasmic reticulum)

7686. KLMA 70436 ERAD sec Dsk2p Rad23p Uba1p complex
   KLMA 70436 misf G6 => KLMA 70436 misfolding  (cytoplasm)

7687. KLMA_70436_degradation_misfolding_c
   KLMA 70436 misfolding => KLMA 70436 subunit  (cytoplasm)

7688. r_KLMA_70436_subunit_degradation
   917 ATP + 917 H2O + KLMA 70436 subunit => 917 H+ + 917 ADP + 917 phosphate + 43 L-glycine + 74 L-serine + 32 L-glutamate + 14 L-glutamine + 24 L-aspartate + 49 L-alanine + 25 L-asparagine + 30 L-arginine + 45 L-threonine + 10 L-cysteine + 4 L-tryptophan + 20 L-methionine + 80 L-leucine + 55 L-valine + 57 L-isoleucine + 36 L-lysine + 31 L-proline + 20 L-histidine + 33 L-phenylalanine + 25 L-tyrosine  (cytoplasm)

7689. KLMA_70436_cycle_accumulation
   KLMA_70436_misf => KLMA_70436_misf2  (endoplasmic reticulum)

7690. KLMA_70436 Mature
   KLMA_70436[Golgi] => KLMA 70436 mature[Golgi]  (Golgi)

7691. KLMA_70443 folding into m
   KLMA 70443 peptide => KLMA 70443 folding  (mitochondrion)

7692. KLMA_70443 Misfolding
   KLMA 70443 folding => KLMA 70443 misfolding  (mitochondrion)

7693. KLMA_70443 Misfolding
   KLMA 70443 misfolding => KLMA 70443 subunit  (mitochondrion)

7694. KLMA_70444 folding into m
   KLMA 70444 peptide => KLMA 70444 folding  (mitochondrion)

7695. KLMA_70444 Misfolding
   KLMA 70444 folding => KLMA 70444 misfolding  (mitochondrion)

7696. KLMA_70444 Misfolding
   KLMA 70444 misfolding => KLMA 70444 subunit  (mitochondrion)

7697. KLMA_70448 folding into n
   KLMA 70448 peptide => KLMA 70448 folding  (nucleus)

7698. KLMA_70448 Misfolding
   KLMA 70448 folding => KLMA 70448 misfolding  (nucleus)

7699. KLMA_70448 Misfolding
   KLMA 70448 misfolding => KLMA 70448 subunit  (nucleus)

7700. KLMA_70455_ERAD2B
   KLMA_70455_misf => KLMA_70455_misf_G1  (endoplasmic reticulum)

7701. KLMA_70455_ER no real function3
   KLMA_70455_misf_G1 => KLMA_70455_misf_G2  (endoplasmic reticulum)

7702. KLMA_70455_ER no real function4
   KLMA_70455_misf_G2 => KLMA_70455_misf_G3  (endoplasmic reticulum)

7703. KLMA 70455 GPImisfoldII
   KLMA_70455_misf_G3 => KLMA_70455_misf_G4  (endoplasmic reticulum)

7704. KLMA_70455_Survaliancecplx formation of misfoled protein_Yos9p_Hrd3p_Hrd1p_Usa1p_Der1p
   KLMA_70455_misf_G4 => KLMA_70455_misf_G5  (endoplasmic reticulum)

7705. KLMA 70455 ERAD sec Dsk2p Rad23p Uba1p complex
   KLMA 70455 misf G6 => KLMA 70455 misfolding  (cytoplasm)

7706. KLMA_70455_degradation_misfolding_c
   KLMA 70455 misfolding => KLMA 70455 subunit  (cytoplasm)

7707. r_KLMA_70455_subunit_degradation
   356 ATP + 356 H2O + KLMA 70455 subunit => 356 H+ + 356 ADP + 356 phosphate + 28 L-glycine + 21 L-serine + 13 L-glutamate + 6 L-glutamine + 8 L-aspartate + 26 L-alanine + 9 L-asparagine + 6 L-arginine + 19 L-threonine + L-cysteine + 4 L-tryptophan + 7 L-methionine + 30 L-leucine + 20 L-valine + 10 L-isoleucine + 9 L-lysine + 13 L-proline + 8 L-histidine + 30 L-phenylalanine + 7 L-tyrosine  (cytoplasm)

7708. KLMA_70455_cycle_accumulation
   KLMA_70455_misf => KLMA_70455_misf2  (endoplasmic reticulum)

7709. KLMA_70455 Mature
   KLMA_70455[Golgi] => KLMA 70455 mature[Golgi]  (Golgi)

7710. KLMA 70456 M9 ERAD2B
   KLMA_70456_M9_misf => KLMA_70456_M9_misf_G1  (endoplasmic reticulum)

7711. KLMA 70456 M9 GPImisfoldII
   KLMA_70456_M9_misf_G3 => KLMA_70456_M9_misf_G4  (endoplasmic reticulum)

7712. KLMA_70456_M9_Survaliancecplx formation of misfoled protein_Yos9p_Hrd3p_Hrd1p_Usa1p_Der1p
   KLMA_70456_M9_misf_G4 => KLMA_70456_M9_misf_G5  (endoplasmic reticulum)

7713. KLMA_70456_degradation_misfolding_c
   KLMA 70456 misfolding => KLMA 70456 subunit  (cytoplasm)

7714. r_KLMA_70456_subunit_degradation
   924 ATP + 924 H2O + KLMA 70456 subunit => 924 H+ + 924 ADP + 924 phosphate + 37 L-glycine + 54 L-serine + 34 L-glutamate + 19 L-glutamine + 39 L-aspartate + 41 L-alanine + 36 L-asparagine + 33 L-arginine + 46 L-threonine + 12 L-cysteine + 22 L-tryptophan + 13 L-methionine + 61 L-leucine + 39 L-valine + 56 L-isoleucine + 44 L-lysine + 31 L-proline + 15 L-histidine + 42 L-phenylalanine + 38 L-tyrosine  (cytoplasm)

7715. KLMA 70456 M9 cycle accumulation
   KLMA_70456_M9_misf => KLMA_70456_M9_misf2  (endoplasmic reticulum)

7716. KLMA 70456 M8 GLNG Golgi N linked glycosylation I sec Och1p complex
   5 GDP-alpha-D-mannose[Golgi] + KLMA 70456 M8[Golgi] => 5 GDP[Golgi] + KLMA 70456 M8 GNG G1[Golgi]  (Golgi)

7717. KLMA 70456 M8 GLNG Golgi N linked glycosylation II sec MPOLI complex
   5 GDP-alpha-D-mannose[Golgi] + KLMA 70456 M8 GNG G1[Golgi] => 5 GDP[Golgi] + KLMA 70456 M8 GNG G2[Golgi]  (Golgi)

7718. KLMA 70456 M8 GLNG Golgi N linked glycosylation III sec MPoLII complex
   39 GDP-alpha-D-mannose[Golgi] + KLMA 70456 M8 GNG G2[Golgi] => 39 GDP[Golgi] + KLMA 70456 M8 GNG G3[Golgi]  (Golgi)

7719. KLMA 70456 M8 GLNG Golgi N linked glycosylation II sec Mnn1p Mnn2p Mnn5p complex
   5 GDP-alpha-D-mannose[Golgi] + KLMA 70456 M8 GNG G3[Golgi] => 5 GDP[Golgi] + KLMA 70456 M8 GNG G4[Golgi]  (Golgi)

7720. KLMA_70456_M8_GNG_G4 Mature
   KLMA 70456 M8 GNG G4[Golgi] => KLMA 70456 M8 GNG G4 mature[Golgi]  (Golgi)

7721. KLMA_70459_ERAD2B
   KLMA_70459_misf => KLMA_70459_misf_G1  (endoplasmic reticulum)

7722. KLMA_70459_ER no real function3
   KLMA_70459_misf_G1 => KLMA_70459_misf_G2  (endoplasmic reticulum)

7723. KLMA_70459_ER no real function4
   KLMA_70459_misf_G2 => KLMA_70459_misf_G3  (endoplasmic reticulum)

7724. KLMA 70459 GPImisfoldII
   KLMA_70459_misf_G3 => KLMA_70459_misf_G4  (endoplasmic reticulum)

7725. KLMA_70459_Survaliancecplx formation of misfoled protein_Yos9p_Hrd3p_Hrd1p_Usa1p_Der1p
   KLMA_70459_misf_G4 => KLMA_70459_misf_G5  (endoplasmic reticulum)

7726. KLMA 70459 ERAD sec Dsk2p Rad23p Uba1p complex
   KLMA 70459 misf G6 => KLMA 70459 misfolding  (cytoplasm)

7727. KLMA_70459_degradation_misfolding_c
   KLMA 70459 misfolding => KLMA 70459 subunit  (cytoplasm)

7728. r_KLMA_70459_subunit_degradation
   594 ATP + 594 H2O + KLMA 70459 subunit => 594 H+ + 594 ADP + 594 phosphate + 49 L-glycine + 32 L-serine + 10 L-glutamate + 11 L-glutamine + 13 L-aspartate + 44 L-alanine + 14 L-asparagine + 15 L-arginine + 23 L-threonine + 11 L-cysteine + 11 L-tryptophan + 6 L-methionine + 51 L-leucine + 34 L-valine + 51 L-isoleucine + 20 L-lysine + 10 L-proline + 7 L-histidine + 29 L-phenylalanine + 17 L-tyrosine  (cytoplasm)

7729. KLMA_70459_cycle_accumulation
   KLMA_70459_misf => KLMA_70459_misf2  (endoplasmic reticulum)

7730. KLMA_70459 Mature
   KLMA_70459[Golgi] => KLMA 70459 mature[Golgi]  (Golgi)

7731. KLMA_70462_ERAD2B
   KLMA_70462_misf => KLMA_70462_misf_G1  (endoplasmic reticulum)

7732. KLMA_70462_ER no real function3
   KLMA_70462_misf_G1 => KLMA_70462_misf_G2  (endoplasmic reticulum)

7733. KLMA_70462_ER no real function4
   KLMA_70462_misf_G2 => KLMA_70462_misf_G3  (endoplasmic reticulum)

7734. KLMA 70462 GPImisfoldII
   KLMA_70462_misf_G3 => KLMA_70462_misf_G4  (endoplasmic reticulum)

7735. KLMA_70462_Survaliancecplx formation of misfoled protein_Yos9p_Hrd3p_Hrd1p_Usa1p_Der1p
   KLMA_70462_misf_G4 => KLMA_70462_misf_G5  (endoplasmic reticulum)

7736. KLMA 70462 ERAD sec Dsk2p Rad23p Uba1p complex
   KLMA 70462 misf G6 => KLMA 70462 misfolding  (cytoplasm)

7737. KLMA_70462_degradation_misfolding_c
   KLMA 70462 misfolding => KLMA 70462 subunit  (cytoplasm)

7738. r_KLMA_70462_subunit_degradation
   674 ATP + 674 H2O + KLMA 70462 subunit => 674 H+ + 674 ADP + 674 phosphate + 49 L-glycine + 45 L-serine + 19 L-glutamate + 7 L-glutamine + 13 L-aspartate + 50 L-alanine + 25 L-asparagine + 17 L-arginine + 30 L-threonine + 13 L-cysteine + 15 L-tryptophan + 19 L-methionine + 46 L-leucine + 39 L-valine + 33 L-isoleucine + 15 L-lysine + 16 L-proline + 8 L-histidine + 37 L-phenylalanine + 24 L-tyrosine  (cytoplasm)

7739. KLMA_70462_cycle_accumulation
   KLMA_70462_misf => KLMA_70462_misf2  (endoplasmic reticulum)

7740. KLMA_70462 Mature
   KLMA_70462[Golgi] => KLMA 70462 mature[Golgi]  (Golgi)

7741. KLMA 80005 M9 ERAD2B
   KLMA_80005_M9_misf => KLMA_80005_M9_misf_G1  (endoplasmic reticulum)

7742. KLMA 80005 M9 GPImisfoldII
   KLMA_80005_M9_misf_G3 => KLMA_80005_M9_misf_G4  (endoplasmic reticulum)

7743. KLMA_80005_M9_Survaliancecplx formation of misfoled protein_Yos9p_Hrd3p_Hrd1p_Usa1p_Der1p
   KLMA_80005_M9_misf_G4 => KLMA_80005_M9_misf_G5  (endoplasmic reticulum)

7744. KLMA_80005_degradation_misfolding_c
   KLMA 80005 misfolding => KLMA 80005 subunit  (cytoplasm)

7745. r_KLMA_80005_subunit_degradation
   564 ATP + 564 H2O + KLMA 80005 subunit => 564 H+ + 564 ADP + 564 phosphate + 29 L-glycine + 33 L-serine + 21 L-glutamate + 11 L-glutamine + 10 L-aspartate + 40 L-alanine + 24 L-asparagine + 19 L-arginine + 20 L-threonine + 8 L-cysteine + 7 L-tryptophan + 15 L-methionine + 34 L-leucine + 42 L-valine + 26 L-isoleucine + 21 L-lysine + 18 L-proline + 7 L-histidine + 33 L-phenylalanine + 17 L-tyrosine  (cytoplasm)

7746. KLMA 80005 M9 cycle accumulation
   KLMA_80005_M9_misf => KLMA_80005_M9_misf2  (endoplasmic reticulum)

7747. KLMA 80005 M8 GLNG Golgi N linked glycosylation I sec Och1p complex
   GDP-alpha-D-mannose[Golgi] + KLMA 80005 M8[Golgi] => GDP[Golgi] + KLMA 80005 M8 GNG G1[Golgi]  (Golgi)

7748. KLMA 80005 M8 GLNG Golgi N linked glycosylation II sec MPOLI complex
   GDP-alpha-D-mannose[Golgi] + KLMA 80005 M8 GNG G1[Golgi] => GDP[Golgi] + KLMA 80005 M8 GNG G2[Golgi]  (Golgi)

7749. KLMA 80005 M8 GLNG Golgi N linked glycosylation III sec MPoLII complex
   7.8 GDP-alpha-D-mannose[Golgi] + KLMA 80005 M8 GNG G2[Golgi] => 7.8 GDP[Golgi] + KLMA 80005 M8 GNG G3[Golgi]  (Golgi)

7750. KLMA 80005 M8 GLNG Golgi N linked glycosylation II sec Mnn1p Mnn2p Mnn5p complex
   GDP-alpha-D-mannose[Golgi] + KLMA 80005 M8 GNG G3[Golgi] => GDP[Golgi] + KLMA 80005 M8 GNG G4[Golgi]  (Golgi)

7751. KLMA_80005_M8_GNG_G4 Mature
   KLMA 80005 M8 GNG G4[Golgi] => KLMA 80005 M8 GNG G4 mature[Golgi]  (Golgi)

7752. KLMA_80006_ERAD2B
   KLMA_80006_misf => KLMA_80006_misf_G1  (endoplasmic reticulum)

7753. KLMA_80006_ER no real function3
   KLMA_80006_misf_G1 => KLMA_80006_misf_G2  (endoplasmic reticulum)

7754. KLMA_80006_ER no real function4
   KLMA_80006_misf_G2 => KLMA_80006_misf_G3  (endoplasmic reticulum)

7755. KLMA 80006 GPImisfoldII
   KLMA_80006_misf_G3 => KLMA_80006_misf_G4  (endoplasmic reticulum)

7756. KLMA_80006_Survaliancecplx formation of misfoled protein_Yos9p_Hrd3p_Hrd1p_Usa1p_Der1p
   KLMA_80006_misf_G4 => KLMA_80006_misf_G5  (endoplasmic reticulum)

7757. KLMA 80006 ERAD sec Dsk2p Rad23p Uba1p complex
   KLMA 80006 misf G6 => KLMA 80006 misfolding  (cytoplasm)

7758. KLMA_80006_degradation_misfolding_c
   KLMA 80006 misfolding => KLMA 80006 subunit  (cytoplasm)

7759. r_KLMA_80006_subunit_degradation
   742 ATP + 742 H2O + KLMA 80006 subunit => 742 H+ + 742 ADP + 742 phosphate + 44 L-glycine + 53 L-serine + 19 L-glutamate + 18 L-glutamine + 16 L-aspartate + 53 L-alanine + 25 L-asparagine + 12 L-arginine + 36 L-threonine + 10 L-cysteine + 14 L-tryptophan + 17 L-methionine + 49 L-leucine + 42 L-valine + 59 L-isoleucine + 23 L-lysine + 18 L-proline + 7 L-histidine + 38 L-phenylalanine + 19 L-tyrosine  (cytoplasm)

7760. KLMA_80006_cycle_accumulation
   KLMA_80006_misf => KLMA_80006_misf2  (endoplasmic reticulum)

7761. KLMA_80006 Mature
   KLMA_80006[Golgi] => KLMA 80006 mature[Golgi]  (Golgi)

7762. KLMA_80007_ERAD2B
   KLMA_80007_misf => KLMA_80007_misf_G1  (endoplasmic reticulum)

7763. KLMA_80007_ER no real function3
   KLMA_80007_misf_G1 => KLMA_80007_misf_G2  (endoplasmic reticulum)

7764. KLMA_80007_ER no real function4
   KLMA_80007_misf_G2 => KLMA_80007_misf_G3  (endoplasmic reticulum)

7765. KLMA 80007 GPImisfoldII
   KLMA_80007_misf_G3 => KLMA_80007_misf_G4  (endoplasmic reticulum)

7766. KLMA_80007_Survaliancecplx formation of misfoled protein_Yos9p_Hrd3p_Hrd1p_Usa1p_Der1p
   KLMA_80007_misf_G4 => KLMA_80007_misf_G5  (endoplasmic reticulum)

7767. KLMA 80007 ERAD sec Dsk2p Rad23p Uba1p complex
   KLMA 80007 misf G6 => KLMA 80007 misfolding  (cytoplasm)

7768. KLMA_80007_degradation_misfolding_c
   KLMA 80007 misfolding => KLMA 80007 subunit  (cytoplasm)

7769. r_KLMA_80007_subunit_degradation
   735 ATP + 735 H2O + KLMA 80007 subunit => 735 H+ + 735 ADP + 735 phosphate + 44 L-glycine + 55 L-serine + 22 L-glutamate + 13 L-glutamine + 15 L-aspartate + 54 L-alanine + 24 L-asparagine + 10 L-arginine + 25 L-threonine + 11 L-cysteine + 13 L-tryptophan + 17 L-methionine + 50 L-leucine + 38 L-valine + 61 L-isoleucine + 27 L-lysine + 21 L-proline + 10 L-histidine + 39 L-phenylalanine + 18 L-tyrosine  (cytoplasm)

7770. KLMA_80007_cycle_accumulation
   KLMA_80007_misf => KLMA_80007_misf2  (endoplasmic reticulum)

7771. KLMA_80007 Mature
   KLMA_80007[Golgi] => KLMA 80007 mature[Golgi]  (Golgi)

7772. KLMA 80015 M9 ERAD2B
   KLMA_80015_M9_misf => KLMA_80015_M9_misf_G1  (endoplasmic reticulum)

7773. KLMA 80015 M9 GPImisfoldII
   KLMA_80015_M9_misf_G3 => KLMA_80015_M9_misf_G4  (endoplasmic reticulum)

7774. KLMA_80015_M9_Survaliancecplx formation of misfoled protein_Yos9p_Hrd3p_Hrd1p_Usa1p_Der1p
   KLMA_80015_M9_misf_G4 => KLMA_80015_M9_misf_G5  (endoplasmic reticulum)

7775. KLMA_80015_degradation_misfolding_c
   KLMA 80015 misfolding => KLMA 80015 subunit  (cytoplasm)

7776. r_KLMA_80015_subunit_degradation
   730 ATP + 730 H2O + KLMA 80015 subunit => 730 H+ + 730 ADP + 730 phosphate + 44 L-glycine + 53 L-serine + 17 L-glutamate + 17 L-glutamine + 18 L-aspartate + 36 L-alanine + 29 L-asparagine + 22 L-arginine + 26 L-threonine + 9 L-cysteine + 18 L-tryptophan + 23 L-methionine + 50 L-leucine + 45 L-valine + 42 L-isoleucine + 15 L-lysine + 23 L-proline + 11 L-histidine + 36 L-phenylalanine + 29 L-tyrosine  (cytoplasm)

7777. KLMA 80015 M9 cycle accumulation
   KLMA_80015_M9_misf => KLMA_80015_M9_misf2  (endoplasmic reticulum)

7778. KLMA 80015 M8 GLNG Golgi N linked glycosylation I sec Och1p complex
   3 GDP-alpha-D-mannose[Golgi] + KLMA 80015 M8[Golgi] => 3 GDP[Golgi] + KLMA 80015 M8 GNG G1[Golgi]  (Golgi)

7779. KLMA 80015 M8 GLNG Golgi N linked glycosylation II sec MPOLI complex
   3 GDP-alpha-D-mannose[Golgi] + KLMA 80015 M8 GNG G1[Golgi] => 3 GDP[Golgi] + KLMA 80015 M8 GNG G2[Golgi]  (Golgi)

7780. KLMA 80015 M8 GLNG Golgi N linked glycosylation III sec MPoLII complex
   23.4 GDP-alpha-D-mannose[Golgi] + KLMA 80015 M8 GNG G2[Golgi] => 23.4 GDP[Golgi] + KLMA 80015 M8 GNG G3[Golgi]  (Golgi)

7781. KLMA 80015 M8 GLNG Golgi N linked glycosylation II sec Mnn1p Mnn2p Mnn5p complex
   3 GDP-alpha-D-mannose[Golgi] + KLMA 80015 M8 GNG G3[Golgi] => 3 GDP[Golgi] + KLMA 80015 M8 GNG G4[Golgi]  (Golgi)

7782. KLMA_80015_M8_GNG_G4 Mature
   KLMA 80015 M8 GNG G4[Golgi] => KLMA 80015 M8 GNG G4 mature[Golgi]  (Golgi)

7783. KLMA_80021_ERAD2B
   KLMA_80021_misf => KLMA_80021_misf_G1  (endoplasmic reticulum)

7784. KLMA_80021_ER no real function3
   KLMA_80021_misf_G1 => KLMA_80021_misf_G2  (endoplasmic reticulum)

7785. KLMA_80021_ER no real function4
   KLMA_80021_misf_G2 => KLMA_80021_misf_G3  (endoplasmic reticulum)

7786. KLMA 80021 GPImisfoldII
   KLMA_80021_misf_G3 => KLMA_80021_misf_G4  (endoplasmic reticulum)

7787. KLMA_80021_Survaliancecplx formation of misfoled protein_Yos9p_Hrd3p_Hrd1p_Usa1p_Der1p
   KLMA_80021_misf_G4 => KLMA_80021_misf_G5  (endoplasmic reticulum)

7788. KLMA 80021 ERAD sec Dsk2p Rad23p Uba1p complex
   KLMA 80021 misf G6 => KLMA 80021 misfolding  (cytoplasm)

7789. KLMA_80021_degradation_misfolding_c
   KLMA 80021 misfolding => KLMA 80021 subunit  (cytoplasm)

7790. r_KLMA_80021_subunit_degradation
   1020 ATP + 1020 H2O + KLMA 80021 subunit => 1020 H+ + 1020 ADP + 1020 phosphate + 72 L-glycine + 69 L-serine + 41 L-glutamate + 27 L-glutamine + 36 L-aspartate + 55 L-alanine + 30 L-asparagine + 51 L-arginine + 49 L-threonine + 6 L-cysteine + 2 L-tryptophan + 20 L-methionine + 74 L-leucine + 60 L-valine + 53 L-isoleucine + 46 L-lysine + 20 L-proline + 17 L-histidine + 39 L-phenylalanine + 19 L-tyrosine  (cytoplasm)

7791. KLMA_80021_cycle_accumulation
   KLMA_80021_misf => KLMA_80021_misf2  (endoplasmic reticulum)

7792. KLMA_80021 Mature
   KLMA_80021[Golgi] => KLMA 80021 mature[Golgi]  (Golgi)

7793. KLMA_80028 folding into m
   KLMA 80028 peptide => KLMA 80028 folding  (mitochondrion)

7794. KLMA_80028 Misfolding
   KLMA 80028 folding => KLMA 80028 misfolding  (mitochondrion)

7795. KLMA_80028 Misfolding
   KLMA 80028 misfolding => KLMA 80028 subunit  (mitochondrion)

7796. KLMA 80037 OG M1 M9 ERAD2B
   KLMA_80037_OG_M1_M9_misf => KLMA_80037_OG_M1_M9_misf_G1  (endoplasmic reticulum)

7797. KLMA 80037 OG M1 M9 GPImisfoldII
   KLMA_80037_OG_M1_M9_misf_G3 => KLMA_80037_OG_M1_M9_misf_G4  (endoplasmic reticulum)

7798. KLMA 80037 OG M1 M9 sec Cue1p Ubc6p Ubc7p Hrd1p Hrd3p Der1p complex
   KLMA_80037_OG_M1_M9_misf_G4 => KLMA_80037_OG_M1_M9_misf_G5  (endoplasmic reticulum)

7799. KLMA 80037 OG M1 M9 ERADM2 sec Cue1p Ubc6p Ubc7p Doa10p complex
   KLMA_80037_OG_M1_M9_misf_G4 => KLMA_80037_OG_M1_M9_misf_G5  (endoplasmic reticulum)

7800. KLMA_80037_degradation_misfolding_c
   KLMA 80037 misfolding => KLMA 80037 subunit  (cytoplasm)

7801. r_KLMA_80037_subunit_degradation
   718 ATP + 718 H2O + KLMA 80037 subunit => 718 H+ + 718 ADP + 718 phosphate + 30 L-glycine + 44 L-serine + 14 L-glutamate + 16 L-glutamine + 17 L-aspartate + 32 L-alanine + 26 L-asparagine + 17 L-arginine + 18 L-threonine + 11 L-cysteine + 16 L-tryptophan + 12 L-methionine + 71 L-leucine + 31 L-valine + 48 L-isoleucine + 23 L-lysine + 30 L-proline + 13 L-histidine + 50 L-phenylalanine + 35 L-tyrosine  (cytoplasm)

7802. KLMA 80037 OG M1 M9 cycle accumulation
   KLMA_80037_OG_M1_M9_misf => KLMA_80037_OG_M1_M9_misf2  (endoplasmic reticulum)

7803. KLMA 80037 OG M1 M8 GLNG Golgi N linked glycosylation I sec Och1p complex
   5 GDP-alpha-D-mannose[Golgi] + KLMA 80037 OG M1 M8[Golgi] => 5 GDP[Golgi] + KLMA 80037 OG M1 M8 GNG G1[Golgi]  (Golgi)

7804. KLMA 80037 OG M1 M8 GLNG Golgi N linked glycosylation II sec MPOLI complex
   5 GDP-alpha-D-mannose[Golgi] + KLMA 80037 OG M1 M8 GNG G1[Golgi] => 5 GDP[Golgi] + KLMA 80037 OG M1 M8 GNG G2[Golgi]  (Golgi)

7805. KLMA 80037 OG M1 M8 GLNG Golgi N linked glycosylation III sec MPoLII complex
   39 GDP-alpha-D-mannose[Golgi] + KLMA 80037 OG M1 M8 GNG G2[Golgi] => 39 GDP[Golgi] + KLMA 80037 OG M1 M8 GNG G3[Golgi]  (Golgi)

7806. KLMA 80037 OG M1 M8 GLNG Golgi N linked glycosylation II sec Mnn1p Mnn2p Mnn5p complex
   5 GDP-alpha-D-mannose[Golgi] + KLMA 80037 OG M1 M8 GNG G3[Golgi] => 5 GDP[Golgi] + KLMA 80037 OG M1 M8 GNG G4[Golgi]  (Golgi)

7807. KLMA 80037 OG M1 M8 GNG G4 GLOG Golgi O linked manosylation I sec Kre2p ktr1p ktr3p complex
   6 GDP-alpha-D-mannose[Golgi] + KLMA 80037 OG M1 M8 GNG G4[Golgi] => 6 GDP[Golgi] + KLMA 80037 OG M1 M8 GNG G4 GOG G1[Golgi]  (Golgi)

7808. KLMA 80037 OG M1 M8 GNG G4 GLOG Golgi O linked manosylation II sec Mnn1p complex
   4 GDP-alpha-D-mannose[Golgi] + KLMA 80037 OG M1 M8 GNG G4 GOG G1[Golgi] => 4 GDP[Golgi] + KLMA 80037 OG M1 M8 GNG G4 GOG G2[Golgi]  (Golgi)